L-valine degradation III (oxidative Stickland reaction) in an organism or community that the file does not name
Subsystem of Fischerella-sp-NIES-3754 (paromita98/RECONSTRUCTION-OF-GENOME-SCALE-METABOLIC-MODEL), a genome-scale metabolic model of an organism or community that the file does not name. It holds 3 reactions.

- 2-Oxoglutarate + L-Leucine ⇌ L-Glutamate + 4MOP in the cytosol. L-Leucine:2-oxoglutarate aminotransferase (EC 2.6.1.42), no gene assigned. KEGG R01090; MetaNetX MNXR96229.
- 2-Oxoglutarate + L-Valine ⇌ L-Glutamate + 3-Methyl-2-oxobutanoate in the cytosol. L-Valine:2-oxoglutarate aminotransferase (EC 2.6.1.42), no gene assigned. KEGG R01214; MetaNetX MNXR96230.
- 2-Oxoglutarate + L-Isoleucine ⇌ L-Glutamate + 3MOP in the cytosol. L-Isoleucine:2-oxoglutarate aminotransferase (EC 2.6.1.42), no gene assigned. KEGG R02199; MetaNetX MNXR96228.